Path2Models BMID000000142172: Valine, leucine and isoleucine biosynthesis
Organism: Gluconobacter oxydans H24
24 reactions and 10 genes.
The model assigns no subsystems; reactions are grouped by the KEGG pathway of their KEGG reaction, so a group may be only a fragment of its pathway. Arrows are two-way because the pipeline did not curate directions.

1. R03898 (MNXR15483_i), EC 4.2.1.35
   H2O + citraconate(2-) ⇌ D-erythro-3-methylmalate(2-)  (intracellular)
   Genes: B932_2286 or B932_2287

2. (2R,3S)-3-methylmalate:NAD+ oxidoreductase (MNXR14719_i), EC 1.1.1.85, 1.1.1.n5
   NADH(2-) + CO(2) + 2-oxobutanoate ⇌ D-erythro-3-methylmalate(2-) + NAD(+)  (intracellular)
   Genes: B932_2288

3. 3-Isopropylmalate:NAD+ oxidoreductase (MNXR3132_i), EC 1.1.1.85
   H(+) + NADH(2-) + (2S)-2-isopropyl-3-oxosuccinate(2-) ⇌ NAD(+) + (2R,3S)-3-isopropylmalate(2-)  (intracellular)
   Genes: B932_2288

4. 3-Isopropylmalate hydro-lyase (MNXR3133_i), EC 4.2.1.33
   (2R,3S)-3-isopropylmalate(2-) ⇌ 2-isopropylmaleate(2-) + H2O  (intracellular)
   Genes: B932_2286 or B932_2287

5. 2-Isopropylmalate hydro-lyase (MNXR3134_i), EC 4.2.1.33
   (2S)-2-isopropylmalate(2-) ⇌ 2-isopropylmaleate(2-) + H2O  (intracellular)
   Genes: B932_2286 or B932_2287

6. L-leucine:NAD+ oxidoreductase (deaminating) (MNXR5732_i), EC 1.4.1.9
   H(+) + NADH(2-) + NH4(+) + 4-methyl-2-oxopentanoate ⇌ L-leucine zwitterion + H2O + NAD(+)  (intracellular)
   Genes: B932_1920

7. L-Leucine:2-oxoglutarate aminotransferase (MNXR31792_i), EC 2.6.1.42, 2.6.1.6, 2.6.1.67
   4-methyl-2-oxopentanoate + L-glutamate ⇌ L-leucine zwitterion + 2-oxoglutarate  (intracellular)
   Genes: B932_1920

8. L-Valine:2-oxoglutarate aminotransferase (MNXR32586_i), EC 2.6.1.42, 2.6.1.6
   3-methyl-2-oxobutanoate + L-glutamate ⇌ L-valine zwitterion + 2-oxoglutarate  (intracellular)
   Genes: B932_1920

9. L-Isoleucine:2-oxoglutarate aminotransferase (MNXR31743_i), EC 2.6.1.42, 2.6.1.67
   2-oxoglutarate + L-isoleucine zwitterion ⇌ (S)-3-methyl-2-oxovalerate + L-glutamate  (intracellular)
   Genes: B932_1920

10. (R)-2,3-Dihydroxy-3-methylpentanoate hydro-lyase (MNXR1536_i), EC 4.2.1.9
   H2O + (S)-3-methyl-2-oxovalerate ⇌ (2R,3R)-2,3-dihydroxy-3-methylpentanoate  (intracellular)
   Genes: B932_2543

11. (R)-2,3-Dihydroxy-3-methylpentanoate:NADP+ oxidoreductase (isomerizing) (MNXR15892_i), EC 1.1.1.86
   H(+) + (R)-3-hydroxy-3-methyl-2-oxopentanoate + NADPH ⇌ (2R,3R)-2,3-dihydroxy-3-methylpentanoate + NADP(+)  (intracellular)
   Genes: B932_1036

12. (R)-2,3-Dihydroxy-3-methylbutanoate:NADP+ oxidoreductase (isomerizing) (MNXR15675_i), EC 1.1.1.86
   H(+) + 3-hydroxy-3-methyl-2-oxobutanoate + NADPH ⇌ NADP(+) + 2,3-dihydroxy-3-methylbutanoate  (intracellular)
   Genes: B932_1036

13. 2,3-Dihydroxy-3-methylbutanoate hydro-lyase (MNXR1535_i), EC 4.2.1.9
   2,3-dihydroxy-3-methylbutanoate ⇌ H2O + 3-methyl-2-oxobutanoate  (intracellular)
   Genes: B932_2543

14. acetyl-CoA:3-methyl-2-oxobutanoate C-acetyltransferase (thioester-hydrolysing, carboxymethyl-forming) (MNXR3135_i), EC 2.3.3.13, 4.1.3.12
   H2O + acetyl-CoA(4-) + 3-methyl-2-oxobutanoate ⇌ H(+) + CoA + (2S)-2-isopropylmalate(2-)  (intracellular)
   Genes: B932_0188

15. L-Valine:pyruvate aminotransferase (MNXR5342_i), EC 2.6.1.66
   3-methyl-2-oxobutanoate + L-alanine zwitterion ⇌ L-valine zwitterion + pyruvate  (intracellular)
   Genes: B932_1920

16. pyruvate:2-oxobutanoate acetaldehydetransferase (decarboxylating) (MNXR385_i), EC 2.2.1.6, 4.1.3.18
   H(+) + 2-oxobutanoate + pyruvate ⇌ (S)-2-hydroxy-2-ethyl-3-oxobutanoate + CO(2)  (intracellular)
   Genes: B932_1037 or B932_1038

17. (S)-2-Aceto-2-hydroxybutanoate:NADP+ oxidoreductase (isomerizing) (MNXR15893_i), EC 1.1.1.86, 5.4.99.3
   (S)-2-hydroxy-2-ethyl-3-oxobutanoate ⇌ (R)-3-hydroxy-3-methyl-2-oxopentanoate  (intracellular)
   Genes: B932_1036

18. pyruvate:pyruvate acetaldehydetransferase (decarboxylating) (MNXR392_i), EC 2.2.1.6, 4.1.3.18
   H(+) + 2 pyruvate ⇌ CO(2) + 2-acetyllactate  (intracellular)
   Genes: B932_1037 or B932_1038

19. 2-Acetolactate methylmutase (MNXR6714_i), EC 1.1.1.86, 5.4.99.3
   3-hydroxy-3-methyl-2-oxobutanoate ⇌ 2-acetyllactate  (intracellular)
   Genes: B932_1036

20. R01652 (MNXR3962_i), EC 1.1.1.85
   H(+) + (2S)-2-isopropyl-3-oxosuccinate(2-) ⇌ CO(2) + 4-methyl-2-oxopentanoate  (intracellular)
   Genes: B932_2288

21. L-Valine:NAD+ oxidoreductase(deaminating) (MNXR14818_i), EC 1.4.1.23, 1.4.1.9
   H(+) + NADH(2-) + NH4(+) + 3-methyl-2-oxobutanoate ⇌ L-valine zwitterion + H2O + NAD(+)  (intracellular)
   Genes: B932_1920

22. L-Isoleucine:NAD+ oxidoreductase(deaminating) (MNXR14982_i), EC 1.4.1.9
   H2O + L-isoleucine zwitterion + NAD(+) ⇌ H(+) + NADH(2-) + NH4(+) + (S)-3-methyl-2-oxovalerate  (intracellular)
   Genes: B932_1920

23. L-threonine ammonia-lyase (2-oxobutanoate-forming) (MNXR5058_i), EC 4.3.1.19
   NH4(+) + 2-oxobutanoate ⇌ L-threonine zwitterion  (intracellular)
   Genes: B932_2062

24. (R)-2-Methylmalate hydro-lyase (MNXR7636_i), EC 4.2.1.35
   H2O + citraconate(2-) ⇌ D-citramalate(2-)  (intracellular)
   Genes: B932_2286 or B932_2287

Genes: B932_2062, B932_1920, B932_2286, B932_2287, B932_2288, B932_1036, B932_0188, B932_2543, B932_1037, B932_1038